Ubiquinone and other terpenoid-quinone biosynthesis in Rickettsia rickettsii str. Hino
Subsystem of Path2Models BMID000000141695, a genome-scale metabolic model of Rickettsia rickettsii str. Hino. It holds 19 reactions and 9 genes.
The model assigns no subsystems; reactions are grouped by the KEGG pathway of their KEGG reaction, so a group may be only a fragment of its pathway. Arrows are two-way because the pipeline did not curate directions.

1. S-adenosyl-L-methionine:3-(all-trans-octaprenyl)benzene-1,2-diol 2-O-methyltransferase (MNXR3953_i), EC 2.1.1.222, 2.1.1.64
   H(+) + 2-methoxy-6-(all-trans-octaprenyl)phenol + S-adenosyl-L-homocysteine <-> S-adenosyl-L-methionine + 3-(all-trans-octaprenyl)benzene-1,2-diol  (intracellular)
   Genes: RPJ_05305

2. R04987 (MNXR15867_i), EC 1.14.13.-
   3-(all-trans-octaprenyl)benzene-1,2-diol + H2O + NADP(+) <-> H(+) + 2-octaprenylphenol + dioxygen + NADPH  (intracellular)
   Genes: RPJ_05725

3. 3-octaprenyl-4-hydroxybenzoate carboxy-lyase (MNXR3978_i), EC 4.1.1.-
   H(+) + 4-hydroxy-3-octaprenylbenzoate <-> CO(2) + 2-octaprenylphenol  (intracellular)
   Genes: RPJ_04445 or RPJ_06980

4. 4-hydroxy-3-polyprenylbenzoate carboxy-lyase (MNXR59754_i), EC 4.1.1.-
   H(+) + 4-Hydroxy-3-polyprenylbenzoate <-> CO(2) + 2-Polyprenylphenol  (intracellular)
   Genes: RPJ_04445 or RPJ_06980

5. 2-polyprenylphenol,NADPH:oxygen oxidoreductase (6-hydroxylating) (MNXR18370_i)
   H2O + NADP(+) + 2-Polyprenyl-6-hydroxyphenol <-> H(+) + dioxygen + 2-Polyprenylphenol + NADPH  (intracellular)
   Genes: RPJ_05725

6. R08775 (MNXR60918_i), EC 1.14.13.-
   H2O + NADP(+) + 2-Polyprenyl-3-methyl-5-hydroxy-6-methoxy-1,4-benzoquinone <-> H(+) + dioxygen + NADPH + 2-Polyprenyl-3-methyl-6-methoxy-1,4-benzoquinone  (intracellular)
   Genes: RPJ_01345

7. R08774 (MNXR60917_i), EC 2.1.1.201
   S-adenosyl-L-homocysteine + 2-Polyprenyl-3-methyl-6-methoxy-1,4-benzoquinone <-> S-adenosyl-L-methionine + 2-Polyprenyl-6-methoxy-1,4-benzoquinone  (intracellular)
   Genes: RPJ_05730

8. R08773 (MNXR18374_i), EC 1.14.13.-
   H2O + 2-Polyprenyl-6-methoxy-1,4-benzoquinone <-> dioxygen + 2-Polyprenyl-6-methoxyphenol  (intracellular)
   Genes: RPJ_04725

9. S-adenosyl-L-methionine:3-polyprenylcatechol 1-O-methyltransferase (MNXR18371_i), EC 2.1.1.222
   H(+) + S-adenosyl-L-homocysteine + 2-Polyprenyl-6-methoxyphenol <-> S-adenosyl-L-methionine + 2-Polyprenyl-6-hydroxyphenol  (intracellular)
   Genes: RPJ_05305

10. R08781 (MNXR60921_i), EC 2.1.1.114, 2.1.1.64
   S-adenosyl-L-homocysteine + Ubiquinone <-> S-adenosyl-L-methionine + 2-Polyprenyl-3-methyl-5-hydroxy-6-methoxy-1,4-benzoquinone  (intracellular)
   Genes: RPJ_05305

11. R05614 (MNXR59897_i), EC 2.1.1.64
   H(+) + S-adenosyl-L-homocysteine + Ubiquinone-8 <-> S-adenosyl-L-methionine + 5-hydroxy-6-methoxy-3-methyl-2-octaprenyl-1,4-benzoquinone  (intracellular)
   Genes: RPJ_05305

12. R06859 (MNXR60302_i), EC 2.1.1.163
   H(+) + Phylloquinone + S-adenosyl-L-homocysteine <-> S-adenosyl-L-methionine + demethylphylloquinone  (intracellular)
   Genes: RPJ_05730

13. S-adenosyl-L-methione:demethylmenaquinone methyltransferase (MNXR59755_i), EC 2.1.1.163
   H(+) + S-adenosyl-L-homocysteine + Menaquinone <-> S-adenosyl-L-methionine + 2-Demethylmenaquinone  (intracellular)
   Genes: RPJ_05730

14. methyltransferase (MNXR56039_i), EC 2.1.1.163, 2.1.1.201
   H(+) + S-adenosyl-L-homocysteine + 2-Octaprenyl-3-methyl-6-methoxy-1,4-benzoquinone <-> S-adenosyl-L-methionine + 6-methoxy-2-octaprenyl-1,4-benzoquinone  (intracellular)
   Genes: RPJ_05730

15. R04989 (MNXR36135_i), EC 1.14.13.-
   2-methoxy-6-(all-trans-octaprenyl)phenol + dioxygen + NADPH <-> 6-methoxy-2-octaprenyl-1,4-benzoquinone + H2O + NADP(+)  (intracellular)
   Genes: RPJ_04725

16. R04984 (MNXR59753_i), EC 1.14.13.-
   H(+) + H2O + NADP(+) + 2-Hexaprenyl-3-methyl-5-hydroxy-6-methoxy-1,4-benzoquinone <-> H(+) + dioxygen + NADPH + 2-Hexaprenyl-3-methyl-6-methoxy-1,4-benzoquinone  (intracellular)
   Genes: RPJ_01345

17. L-tyrosine:2-oxoglutarate aminotransferase (MNXR32524_i), EC 2.6.1.1, 2.6.1.5, 2.6.1.57, 2.6.1.9
   2-oxoglutarate + L-tyrosine zwitterion <-> 3-(4-hydroxyphenyl)pyruvate + L-glutamate  (intracellular)
   Genes: RPJ_00690

18. Polyisopentenylpyrolinate:4-hydroxybenzoate nonaprenyltransferase (MNXR59756_i), EC 2.5.1.-, 2.5.1.39
   H(+) + diphosphate(3-) + 4-Hydroxy-3-polyprenylbenzoate <-> 4-hydroxybenzoate + all-trans-Polyprenyl diphosphate  (intracellular)
   Genes: RPJ_05820

19. all-trans-octaprenyl-diphosphate:4-hydroxybenzoate 3-octaprenyltransferase (MNXR55621_i), EC 2.5.1.-, 2.5.1.39
   4-hydroxybenzoate + all-trans-Octaprenyl diphosphate <-> diphosphate(3-) + 4-hydroxy-3-octaprenylbenzoate  (intracellular)
   Genes: RPJ_05820